One subsystem of KBase model GCF_001267175.1, a genome-scale metabolic model of Thiopseudomonas alkaliphila: 4 reactions and 3 genes.
The model file names no subsystems; reactions are grouped by the subsystem or pathway that their identifiers have in BiGG, VMH, KEGG or MetaCyc, so a group may be only a fragment of its pathway.

- L-Proline [extracellular space] + Na+ [extracellular space] <=> L-Proline [cytosol] + Na+ [cytosol]. Na+/Proline-L symporter, encoded by putP and putP.
- L-Lysine [extracellular space] + H+ [extracellular space] <=> L-Lysine [cytosol] + H+ [cytosol]. L-lysine reversible transport via proton symport, encoded by AKN87_RS08680.
- Phosphate [extracellular space] + 3 Na+ [extracellular space] <=> Phosphate [cytosol] + 3 Na+ [cytosol]. phosphate transport in/out via three Na+ symporter (EC 2.A.58.-.-), encoded by AKN87_RS09555.
- Ca2+ [extracellular space] + H+ [cytosol] => Ca2+ [cytosol] + H+ [extracellular space]. calcium transport in/out via proton antiporter (EC 2.A.19.-.-), no gene assigned.

Genes: putP, AKN87_RS08680, AKN87_RS09555

Subsystem: Transport, extracellular